Phenylalanine metabolism - Burkholderia mallei 2002734299
KEGG pathway bmab00360
Organism: Burkholderia mallei 2002734299 (Prokaryotes > Bacteria > Betaproteobacteria > Burkholderia)
Genes are placed on KEGG's reference pathway by orthology. The organism may not use every step.
Class: Metabolism > Amino acid metabolism

[Phenylacetate degradation, phenylaxetate => acetyl-CoA/succinyl-CoA (module M00878, partly present)]
Step 1: Phenylacetic acid => Phenylacetyl-CoA. ATP + Phenylacetic acid + CoA <=> AMP + Diphosphate + Phenylacetyl-CoA (R02539, EC 6.2.1.30). Catalysed by phenylacetate-CoA ligase: paaF (BM45_4857).
Step 2: Phenylacetyl-CoA => 2-(1,2-Epoxy-1,2-dihydrophenyl)acetyl-CoA. Phenylacetyl-CoA + Oxygen + NADPH + H+ <=> 2-(1,2-Epoxy-1,2-dihydrophenyl)acetyl-CoA + H2O + NADP+ (R09838, EC 1.14.13.149). Catalysed by ring-1,2-phenylacetyl-CoA epoxidase subunit PaaA: BM45_205; ring-1,2-phenylacetyl-CoA epoxidase subunit PaaB: BM45_203; ring-1,2-phenylacetyl-CoA epoxidase subunit PaaC: BM45_202; ring-1,2-phenylacetyl-CoA epoxidase subunit PaaD: BM45_201; ring-1,2-phenylacetyl-CoA epoxidase subunit PaaE: BM45_200.
Step 3: 2-(1,2-Epoxy-1,2-dihydrophenyl)acetyl-CoA <=> 2-Oxepin-2(3H)-ylideneacetyl-CoA (R09837, EC 5.3.3.18). Catalysed by 2-(1,2-epoxy-1,2-dihydrophenyl)acetyl-CoA isomerase: paaB (BM45_4859).
Step 4: 2-Oxepin-2(3H)-ylideneacetyl-CoA => 3-Oxo-5,6-dehydrosuberyl-CoA semialdehyde. Reaction R09836. No gene is listed for this step.
Step 5: 3-Oxo-5,6-dehydrosuberyl-CoA semialdehyde => 3-Oxo-5,6-dehydrosuberyl-CoA. Reaction R09820. No gene is listed for this step.
Step 6: 3-Oxo-5,6-dehydrosuberyl-CoA => 5-Carboxy-2-pentenoyl-CoA. 3-Oxo-5,6-dehydrosuberyl-CoA + CoA <=> 5-Carboxy-2-pentenoyl-CoA + Acetyl-CoA (R09839, EC 2.3.1.223). Catalysed by 2-(1,2-epoxy-1,2-dihydrophenyl)acetyl-CoA isomerase: paaB.
Step 7: 5-Carboxy-2-pentenoyl-CoA => (3S)-3-Hydroxyadipyl-CoA. 5-Carboxy-2-pentenoyl-CoA + H2O <=> (3S)-3-Hydroxyadipyl-CoA (R06942, EC 4.2.1.17). Catalysed by enoyl-CoA hydratase: BM45_4862.
Step 8: (3S)-3-Hydroxyadipyl-CoA => 3-Oxoadipyl-CoA. Reaction R06941. No gene is listed for this step.
Step 9: 3-Oxoadipyl-CoA => Succinyl-CoA. Reaction R00829. No gene is listed for this step.

[Further reactions]
* trans-Cinnamate => cis-3-(3-Carboxyethenyl)-3,5-cyclohexadiene-1,2-diol. trans-Cinnamate + Oxygen + NADH + H+ <=> cis-3-(3-Carboxyethenyl)-3,5-cyclohexadiene-1,2-diol + NAD+ (R06783, EC 1.14.12.19). Catalysed by 3-phenylpropionate/trans-cinnamate dioxygenase ferredoxin reductase component: BM45_3282; 3-phenylpropionate/trans-cinnamate dioxygenase ferredoxin component: BM45_3270.
* trans-3-Hydroxycinnamate => trans-2,3-Dihydroxycinnamate. trans-3-Hydroxycinnamate + Oxygen + NADH + H+ <=> trans-2,3-Dihydroxycinnamate + H2O + NAD+ (R06787, EC 1.14.13.127). Catalysed by 3-(3-hydroxy-phenyl)propionate hydroxylase: BM45_853.
* 3-(3-Hydroxyphenyl)propanoic acid => 3-(2,3-Dihydroxyphenyl)propanoate. 3-(3-Hydroxyphenyl)propanoic acid + Oxygen + NADH + H+ <=> 3-(2,3-Dihydroxyphenyl)propanoate + H2O + NAD+ (R06786, EC 1.14.13.127). Catalysed by 3-(3-hydroxy-phenyl)propionate hydroxylase: BM45_853.
* Phenylpropanoate => cis-3-(Carboxy-ethyl)-3,5-cyclo-hexadiene-1,2-diol. Phenylpropanoate + Oxygen + NADH + H+ <=> cis-3-(Carboxy-ethyl)-3,5-cyclo-hexadiene-1,2-diol + NAD+ (R06782, EC 1.14.12.19). Catalysed by 3-phenylpropionate/trans-cinnamate dioxygenase ferredoxin reductase component: BM45_3282; 3-phenylpropionate/trans-cinnamate dioxygenase ferredoxin component: BM45_3270.
* Phenylacetyl-CoA => Phenylacetic acid. Phenylacetyl-CoA + H2O <=> Phenylacetic acid + CoA (R09840, EC 3.1.2.-). Catalysed by acyl-CoA thioesterase: paaD (BM45_4858).
* Phenylpyruvate <=> L-Phenylalanine. L-Phenylalanine + 2-Oxoglutarate <=> Phenylpyruvate + L-Glutamate (R00694, EC 2.6.1.57, 2.6.1.9). Catalysed by histidinol-phosphate aminotransferase: BM45_1709, hisC (BM45_22), hisC (BM45_2868); aromatic-amino-acid transaminase: BM45_3758, BM45_4977.
* D-Phenylalanine => Phenylpyruvate. D-Phenylalanine + H2O + Quinone <=> Phenylpyruvate + Ammonia + Hydroquinone (R01374, EC 1.4.5.1). Catalysed by D-amino-acid dehydrogenase: BM45_2337, BM45_4591.
* Phenylpyruvate => 2-Hydroxyphenylacetate. Phenylpyruvate + Oxygen <=> 2-Hydroxyphenylacetate + CO2 (R01372, EC 1.13.11.27). Catalysed by 4-hydroxyphenylpyruvate dioxygenase: hppD (BM45_195).
* Phenylacetaldehyde <=> Phenylacetic acid. Phenylacetaldehyde + NAD+ + H2O <=> Phenylacetic acid + NADH + H+ (R02536, EC 1.2.1.39). Catalysed by phenylacetaldehyde dehydrogenase: BM45_3244, BM45_66.
* D-Phenylalanine <=> Phenylpyruvate. D-Phenylalanine + 2-Oxoglutarate <=> Phenylpyruvate + D-Glutamate (R01582, EC 2.6.1.21). Catalysed by D-alanine transaminase: BM45_2751.
* 2-Phenylacetamide => Phenylacetic acid. 2-Phenylacetamide + H2O <=> Phenylacetic acid + Ammonia (R02540, EC 3.5.1.4). Catalysed by amidase: BM45_2194, BM45_3064, BM45_3287, BM45_4484.
* L-Phenylalanine => N-Acetyl-L-phenylalanine. Acetyl-CoA + L-Phenylalanine <=> CoA + N-Acetyl-L-phenylalanine (R00693, EC 2.3.1.53). Catalysed by L-phenylalanine/L-methionine N-acetyltransferase: BM45_4481, BM45_4482.
* L-Phenylalanine => 2-Phenylacetamide. L-Phenylalanine + Oxygen <=> 2-Phenylacetamide + CO2 (R00698, EC 1.11.1.21). Catalysed by catalase-peroxidase: katG (BM45_2558).
* L-Phenylalanine => L-Tyrosine. Tetrahydrobiopterin + L-Phenylalanine + Oxygen <=> Dihydrobiopterin + L-Tyrosine + H2O (R01795, EC 1.14.16.1). Catalysed by phenylalanine-4-hydroxylase: phhA (BM45_2977).

[Compounds on the reference map, across all species]
Pyruvate; Acetyl-CoA; Succinate; L-Phenylalanine; L-Tyrosine; Acetaldehyde; Succinyl-CoA; Fumarate; Phenylpyruvate; trans-Cinnamate; Benzoyl-CoA; Phenylacetyl-CoA; 2-Hydroxy-2,4-pentadienoate; Phenylacetaldehyde; 4-Hydroxyphenylacetate; 3-(2-Hydroxyphenyl)propanoate; trans-2-Hydroxycinnamate; alpha-Oxo-benzeneacetic acid; 3-Oxoadipyl-CoA; D-Phenylalanine; 2-Phenylacetamide; 2-Hydroxy-3-phenylpropenoate; N-Acetyl-L-phenylalanine; 4-Hydroxy-2-oxopentanoate; 3-(2,3-Dihydroxyphenyl)propanoate; Phenylacetylglutamine; 2-Hydroxy-6-oxonona-2,4-diene-1,9-dioate; Phenethylamine; 3-Hydroxyphenylacetate; Phenylacetylglycine; Phenyllactate; Phenylpropanoate; 2-Hydroxyphenylacetate; Phenylethyl alcohol; 2,6-Dihydroxyphenylacetate; Phenylacetic acid; 3-(3-Hydroxyphenyl)propanoic acid; cis-3-(Carboxy-ethyl)-3,5-cyclo-hexadiene-1,2-diol; trans-3-Hydroxycinnamate; cis-3-(3-Carboxyethenyl)-3,5-cyclohexadiene-1,2-diol; trans-2,3-Dihydroxycinnamate; 2-Hydroxy-6-ketononatrienedioate; 5-Carboxy-2-pentenoyl-CoA; (3S)-3-Hydroxyadipyl-CoA; Phenylglyoxylyl-CoA; 3-Oxo-5,6-dehydrosuberyl-CoA; 3-Oxo-5,6-dehydrosuberyl-CoA semialdehyde; 2-Oxepin-2(3H)-ylideneacetyl-CoA; 2-(1,2-Epoxy-1,2-dihydrophenyl)acetyl-CoA; Polyporic acid; Ascocorynin

[Related pathways]
* Glycolysis / Gluconeogenesis; Citrate cycle (TCA cycle); Tyrosine metabolism; Benzoate degradation; Phenylalanine, tyrosine and tryptophan biosynthesis; Styrene degradation
